Cysteine and methionine metabolism in Clostridium sp. CAG:43
Subsystem of 1262805.0 (lanl/friendlyNets), a genome-scale metabolic model of Clostridium sp. CAG:43. It holds 18 reactions and 15 genes.
The model file names no subsystems; reactions are grouped by the subsystem or pathway that their identifiers have in BiGG, VMH, KEGG or MetaCyc, so a group may be only a fragment of its pathway.

reaction | equation | compartment | EC | gene rule | PMID
rxn00423_c0: acetyl-CoA:L-serine O-acetyltransferase | Acetyl-CoA + L-Serine -> CoA + O-Acetyl-L-serine | cytosol | 2.3.1.30 | CDD55208.1 | -
rxn00649_c0: O3-acetyl-L-serine:hydrogen-sulfide 2-amino-2-carboxyethyltransferase | H2S + O-Acetyl-L-serine -> Acetate + L-Cysteine | cytosol | 2.5.1.47, 2.5.1.65 | CDD56168.1 | -
rxn02302_c0: O-Acetyl-L-homoserine succinate-lyase (adding cysteine) | L-Cysteine + O-Acetyl-L-homoserine <-> Acetate + H+ + Cystathionine | cytosol | 2.5.1.48 | CDD58512.1 | -
rxn28338_c0: RXN-721 | L-Cysteine + O-Acetyl-L-homoserine <-> (2R)-2-azaniumyl-4-{[(2R)-2-azaniumyl-2-carboxylatoethyl]sulfanyl}butanoate + Acetate + H+ | cytosol | - | CDD58512.1 | -
rxn15395_c0: O-Succinyl-L-homoserine succinate-lyase (adding cysteine) | L-Cysteine + O-Succinyl-L-homoserine <-> Succinate + H+ + (2R)-2-azaniumyl-4-{[(2R)-2-azaniumyl-2-carboxylatoethyl]sulfanyl}butanoate | cytosol | 2.5.1.48, 4.2.99.9 | CDD58512.1 or CDD55183.1 or CDD58757.1 | -
rxn00647_c0: L-Cysteine:2-oxoglutarate aminotransferase | 2-Oxoglutarate + L-Cysteine <-> Mercaptopyruvate + L-Glutamate | cytosol | 2.6.1.1, 2.6.1.3 | CDD55865.1 or CDD54565.1 or CDD54898.1 | -
rxn06078_c0: O-acetyl-L-homoserine acetate-lyase (L-homocysteine forming) | O-Acetyl-L-homoserine + H2S2O3 + trdrd -> Acetate + H+ + Sulfite + Homocysteine + trdox | cytosol | - | CDD55183.1 or CDD58757.1 | -
rxn00693_c0: 5-Methyltetrahydrofolate:L-homocysteine S-methyltransferase | Homocysteine + 5-Methyltetrahydrofolate <-> L-Methionine + Tetrahydrofolate | cytosol | 2.1.1.13 | CDD55081.1 or CDD55082.1 | -
rxn00126_c0: ATP:L-methionine S-adenosyltransferase | H2O + ATP + L-Methionine -> Phosphate + PPi + S-Adenosyl-L-methionine + H+ | cytosol | 2.5.1.6 | CDD55224.1 | -
rxn00127_c0: S-adenosyl-L-methionine carboxy-lyase [(5-deoxy-5-adenosyl)(3-aminopropyl)methylsulfonium-forming] | S-Adenosyl-L-methionine + H+ -> CO2 + S-Adenosylmethioninamine | cytosol | 4.1.1.50 | CDD59071.1 | -
rxn01406_c0: S-Adenosylmethioninamine:putrescine 3-aminopropyltransferase | S-Adenosylmethioninamine + Putrescine -> H+ + 5-Methylthioadenosine + Spermidine | cytosol | 2.5.1.16 | CDD59042.1 | -
rxn01021_c0: Methylthioadenosine methylthioribohydrolase | 5-Methylthioadenosine + H2O <-> Adenine + 5-Methylthio-D-ribose | cytosol | 3.2.2.16, 3.2.2.9 | CDD57150.1 and CDD57150.1 | -
rxn00143_c0: S-Adenosyl-L-homocysteine homocysteinylribohydrolase | H2O + S-Adenosyl-homocysteine <-> Adenine + S-Ribosylhomocysteine | cytosol | 3.2.2.9 | CDD57150.1 | -
rxn00952_c0: O-acetyl-L-homoserine:hydrogen sulfide S-(3-amino-3-carboxypropyl)transferase | H2S + O-Acetyl-L-homoserine -> Acetate + Homocysteine | cytosol | 2.5.1.49, 4.2.99.10 | CDD55183.1 or CDD58757.1 | -
rxn01304_c0: Succinyl-CoA:L-homoserine O-succinyltransferase | Succinyl-CoA + L-Homoserine -> CoA + O-Succinyl-L-homoserine | cytosol | 2.3.1.46 | CDD56754.1 | -
rxn05957_c0: O4-succinyl-L-homoserine:hydrogen sulfide S-(3-amino-3-carboxypropyl)transferase | O-Succinyl-L-homoserine + H2S -> Succinate + Homocysteine | cytosol | 2.5.1.-, 2.5.1.48 | CDD58512.1 or CDD55183.1 or CDD58757.1 | -
rxn00740_c0: O-Succinyl-L-homoserine succinate-lyase (deaminating; 2-oxobutanoate-forming) | H2O + O-Succinyl-L-homoserine -> NH3 + Succinate + H+ + 2-Oxobutyrate | cytosol | 2.5.1.48, 4.3.1.- | CDD58512.1 | -
rxn00141_c0: S-Adenosyl-L-homocysteine hydrolase | H2O + S-Adenosyl-homocysteine -> Homocysteine + Adenosine | cytosol | 3.3.1.1 | - | -